729.0 (lanl/friendlyNets): Pyruvate metabolism
Organism: Parahaemophilus parainfluenzae
9 reactions and 8 genes.
The model file names no subsystems; reactions are grouped by the subsystem or pathway that their identifiers have in BiGG, VMH, KEGG or MetaCyc, so a group may be only a fragment of its pathway.

1. phosphate:oxaloacetate carboxy-lyase (adding phosphate;phosphoenolpyruvate-forming) (rxn00251_c0), EC 4.1.1.31
   Phosphate + Oxaloacetate + H+ <=> H2O + CO2 + Phosphoenolpyruvate  (cytosol)
   Genes: WP_128787420.1

2. (S)-Lactate:ferricytochrome-c 2-oxidoreductase (rxn00145_c0), EC 1.1.2.3
   2 Cytochrome c3+ + L-Lactate <=> 2 Cytochrome c2+ + Pyruvate + 2 H+  (cytosol)
   Genes: WP_049356086.1

3. (R)-Lactaldehyde:NAD+ oxidoreductase (rxn01831_c0), EC 1.1.1.21, 1.1.1.78, 1.1.1.79
   D-Lactaldehyde + NAD <=> NADH + H+ + 2-Oxopropanal  (cytosol)
   Genes: WP_128787226.1

4. (R)-S-Lactoylglutathione methylglyoxal-lyase (isomerizing) (rxn01834_c0), EC 4.4.1.5
   (R)-S-Lactoylglutathione <=> GSH + 2-Oxopropanal  (cytosol)
   Genes: WP_128787649.1

5. Acetyl phosphate phosphohydrolase (rxn00227_c0), EC 3.6.1.7
   H2O + Acetylphosphate => Phosphate + Acetate + H+  (cytosol)
   Genes: WP_128787294.1

6. (R)-S-Lactoylglutathione hydrolase (rxn01274_c0), EC 3.1.2.6
   (R)-S-Lactoylglutathione + H2O => GSH + H+ + D-Lactate  (cytosol)
   Genes: WP_128787107.1

7. Acetyl-CoA:formate C-acetyltransferase (rxn00157_c0), EC 2.3.1.54
   Acetyl-CoA + Formate => CoA + Pyruvate  (cytosol)
   Genes: WP_172621991.1

8. acetyl-CoA:glyoxylate C-acetyltransferase (thioester-hydrolysing, carboxymethyl-forming) (rxn00330_c0), EC 2.3.3.9, 4.1.3.2
   H2O + Acetyl-CoA + Glyoxalate => CoA + H+ + L-Malate  (cytosol)

9. (S)-Malate:NADP+ oxidoreductase(oxaloacetate-decarboxylating) (rxn00161_c0), EC 1.1.1.40
   NADP + L-Malate => NADPH + CO2 + Pyruvate  (cytosol)
   Genes: WP_128787477.1